One subsystem of tullyi_protein (tomstoten/bionetwork_project), a genome-scale metabolic model of an organism or community that the file does not name: 9 reactions and 6 genes.
The model file names no subsystems; reactions are grouped by the subsystem or pathway that their identifiers have in BiGG, VMH, KEGG or MetaCyc, so a group may be only a fragment of its pathway.
The model names genes by KEGG entries, such as mgf:MGF_1585. These are probably homologs, not this organism's own genes.

reaction | equation | compartment | EC | gene rule | PMID
2-Deoxy-D-Ribose-5-Phosphate Acetaldehyde-Lyase (D-Glyceraldehyde-3-Phosphate-Forming) | deoxyribose-5-phosphate <-> Acetaldehyde + Glyceraldehyde3-phosphate | cytosol | 4.1.2.4 | mgf:MGF_1585 | -
Transketolase | D-Xylulose5-phosphate + alpha-D-Ribose 5-phosphate <-> Sedoheptulose7-phosphate + Glyceraldehyde3-phosphate | cytosol | 2.2.1.1 | mgf:MGF_1673 or mgf:MGF_0202 | -
D-Fructose 6-phosphate:D-glyceraldehyde-3-phosphate glycolaldehyde transferase | D-Xylulose5-phosphate + D-Erythrose4-phosphate <-> Glyceraldehyde3-phosphate + 6-O-phosphonato-beta-D-fructofuranose | cytosol | 2.2.1.1 | mgf:MGF_1673 or mgf:MGF_0202 | -
TRANSALDOL-RXN | Glyceraldehyde3-phosphate + Sedoheptulose7-phosphate <-> D-Erythrose4-phosphate + 6-O-phosphonato-beta-D-fructofuranose | cytosol | 2.2.1.2 | - | -
ATP:D-ribose-5-phosphate diphosphotransferase | ATP + alpha-D-Ribose 5-phosphate <-> AMP + H+ + PRPP | cytosol | 2.7.6.1 | - | -
5-phosphoribose pyrophosphorylase | ATP + ribose-5-phosphate <-> AMP + H+ + PRPP | cytosol | 2.7.6.1 | mgf:MGF_1651 | -
D-Ribose 1,5-phosphomutase | Ribose 1-phosphate <-> ribose-5-phosphate | cytosol | 5.4.2.2, 5.4.2.7 | - | -
5-phosphoribose isomerase | ribose-5-phosphate <-> D-Ribulose5-phosphate | cytosol | 5.3.1.6 | mga:MGA_0866 | -
Erythrose-4-Phosphate Epimerase | D-Ribulose5-phosphate <-> D-Xylulose5-phosphate | cytosol | 5.1.3.1 | mgf:MGF_4976 | -

Subsystem: Pentose phosphate pathway